AGORA2 Salmonella enterica subsp enterica serovar Agona str 61 O 08: Sphingolipid metabolism
Organism: Salmonella enterica subsp enterica serovar Agona str 61 O 08
10 reactions and 7 genes.

1. N-Acetyl-D-galactosaminyl-(N-acetylneuraminyl)-D-galactosyl-D-glucosylceramide Hydrolase (AGAGGCERH)
   N-Acetyl-D-galactosaminyl-1,4-beta-N-acetylneuraminyl-2,3-alpha-D- galactosyl-1,4-beta-D-glucosylceramide + Water <=> N-acetylneuraminate + GA2  (cytosol)
   Genes: SA61_RS22780 or WP_000871527.1

2. (N-Acetylneuraminyl)-D-galactosyl-D-glucosylceramide hydrolase (DGALGCH)
   beta-D-Galactosyl-1,4-beta-D-glucosylceramide + N-acetylneuraminate <=> alpha-N-acetylneuraminosyl-(2->3)-beta-D-galactosyl-(1->4)-beta-D-glucosylceramide(1-) + Water  (cytosol)
   Genes: SA61_RS22780 or WP_000871527.1

3. Phosphatidate Phosphatase (HMR_0767), EC 3.1.3.4
   ceramide 1-phosphate(2-) + Water => N-acylsphingosine + hydrogenphosphate  (cytosol)
   Genes: WP_000830109.1

4. Sphingomyelin Synthase (Homo Sapiens) (SMS)
   N-acylsphingosine + Phosphatidylcholine => diglyceride + sphingomyelin betaine  (cytosol)
   Genes: WP_000458893.1
   MetaNetX MNXR104453

5. Sphingomyelin Phosphodiesterase (HMR_0795), EC 3.1.4.12
   Water + sphingomyelin betaine => choline phosphate(1-) + N-acylsphingosine + proton  (cytosol)
   Genes: WP_000589380.1 or SA61_RS13080

6. S-Adenosyl-L-Methionine:Phosphodimethylethanolamine N-Methyltransferase (r0789), EC 2.1.1.103
   Phosphodimethylethanolamine + S-Adenosyl-L-methionine <=> S-Adenosyl-L-homocysteine + choline phosphate(1-)  (cytosol)
   Genes: WP_000138962.1
   KEGG R06869; MetaNetX MNXR105386

7. S-Adenosyl-L-Methionine:Methylethanolamine Phosphate N-Methyltransferase (r0788), EC 2.1.1.103
   N-methylethanolaminium phosphate(1-) + S-Adenosyl-L-methionine <=> Phosphodimethylethanolamine + S-Adenosyl-L-homocysteine + 2 proton  (cytosol)
   Genes: WP_000138962.1
   KEGG R06868; MetaNetX MNXR105385

8. Phosphatidate Phosphatase (HMR_0775), EC 3.1.3.4
   Water + sphingosine 1-phosphate(1-) => hydrogenphosphate + sphingosine(1+)  (cytosol)
   Genes: WP_000830109.1

9. Sialidase, Cytosol (Neu2) (NEU21)
   N-acetylneuraminosyl-D-galactosyl-N-acetyl-D-galactosaminyl-(N-acetylneuraminosyl)-D-galactosyl-D-glucosylceramide dianion + Water => N-acetylneuraminate + ganglioside GM1  (cytosol)
   Genes: SA61_RS22780 or WP_000871527.1

10. 3-Sn-Phosphatidate Phosphohydrolase Sphingolipid Metabolism (r0787), EC 3.1.3.4
   Water + (2S,3R)-2-azaniumyl-3-hydroxyoctadecyl phosphate => hydrogenphosphate + sphinganine(1+)  (cytosol)
   Genes: WP_000830109.1